Plant polysaccharide degradation in Klebsiella oxytoca KCTC 1686
Subsystem of AGORA 1.03 Klebsiella oxytoca KCTC 1686, a genome-scale metabolic model of Klebsiella oxytoca KCTC 1686. It holds 5 reactions and 2 genes.

reaction | equation | compartment | EC | gene rule | PMID
Alpha-galactosidase (EC 3.2.1.22) | H2O + mannotriose (beta-1,4) ⇌ D-Galactose + Melibiose | cytosol | - | g.23273.CDS.1286 or g.23273.CDS.3335 | -
a-galactosidase (stachyose) | H2O + Stachyose ⇌ D-Galactose + Raffinose | cytosol | - | g.23273.CDS.3335 or g.23273.CDS.1286 | -
Raffinose galactohydrolase | H2O + Raffinose → D-Galactose + Sucrose | cytosol | 3.2.1, 3.2.1.22 | g.23273.CDS.3335 or g.23273.CDS.1286 | -
sucrose hydrolyzing enzyme | H2O + Sucrose → D-Fructose + D-glucose | cytosol | 2.4.1.10, 2.4.1.4, 2.4.1.9 | - | -
a-galactosidase (melibiose) | H2O + Melibiose → D-Galactose + D-glucose | cytosol | 3.2.1.22 | g.23273.CDS.3335 or g.23273.CDS.1286 | -